# Phosphatidylcholine Biosynthesis PC(20:0/20:2(11Z,14Z)) (SMP0087027, PW088046)

Organism: Rattus norvegicus
Category: Metabolic
Propagated by homology from PW015448

## Description
Phosphatidylcholines (PC) are a class of phospholipids that incorporate a phosphocholine headgroup into a diacylglycerol backbone. They are the most abundant phospholipid in eukaryotic cell membranes and has both structural and signalling roles. In eukaryotes, there exist two phosphatidylcholine biosynthesis pathways: the Kennedy pathway and the methylation pathway. The Kennedy pathway begins with the direct phosphorylation of free choline into phosphocholine followed by conversion into CDP-choline and subsequently phosphatidylcholine. It is the major synthesis route in animals. The methylation pathway involves the 3 successive methylations of phosphatidylethanolamine to form phosphatidylcholine. The first reaction of the Kennedy pathway involves the cytosol-localized enzyme choline/ethanolamine kinase catalyzing the conversion of choline into phosphocholine. Second, choline-phosphate cytidylyltransferase, localized to the endoplasmic reticulum membrane, catalyzes the conversion of phosphocholine to CDP-choline. Last, choline/ethanolaminephosphotransferase catalyzes phosphatidylcholine biosynthesis from CDP-choline. It requires either magnesium or manganese ions as cofactors. A parallel Kennedy pathway forms phosphatidylethanolamine from ethanolamine - the only difference being a different enzyme, ethanolamine-phosphate cytidylyltransferase, catalyzing the second step. Phosphatidylethanolamine is also synthesized from phosphatidylserine in the mitochondrial membrane by phosphatidylserine decarboxylase. Phosphatidylethanolamine funnels into the methylation pathway in which phosphatidylethanolamine N-methyltransferase (PEMT) then catalyzes three sequential N-methylation steps to convert phosphatidylethanolamine to phosphatidylcholine. PEMT uses S-adenosyl-L-methionine as a methyl donor.

## Proteins
Phosphatidylethanolamine N-methyltransferase (Pemt, Q08388); Phosphatidylserine decarboxylase proenzyme, mitochondrial (Pisd, D3ZAW2); Choline-phosphate cytidylyltransferase A (Pcyt1a, P19836); Ethanolamine-phosphate cytidylyltransferase (Pcyt2, O88637); Choline kinase alpha (Chka, Q01134); Cholinephosphotransferase 1 (Chpt1, Q66H21)

## Metabolites
Adenosine diphosphate; Adenosine triphosphate; CDP-Choline; CDP-Ethanolamine; Carbon dioxide; Choline; Cytidine monophosphate; Cytidine triphosphate; DG(20:0/20:2(11Z,14Z)/0:0); Ethanolamine; Hydrogen Ion; O-Phosphoethanolamine; PC(20:0/20:2(11Z,14Z)); PE(20:0/20:2(11Z,14Z)); PE-NMe(20:0/20:2(11Z,14Z)); PE-NMe2(20:0/20:2(11Z,14Z)); PS(20:0/20:2(11Z,14Z)); Phosphorylcholine; Pyrophosphate; S-Adenosylhomocysteine; S-Adenosylmethionine

## Reactions
1. PS(20:0/20:2(11Z,14Z)) => PE(20:0/20:2(11Z,14Z)) + Carbon dioxide; catalyst: Phosphatidylserine decarboxylase proenzyme, mitochondrial (Pisd)
2. Transport: PE(20:0/20:2(11Z,14Z)) [Endoplasmic Reticulum Membrane] => PE(20:0/20:2(11Z,14Z)) [Mitochondrial membrane]
3. Transport: PE(20:0/20:2(11Z,14Z)) [Mitochondrial Inner Membrane] => PE(20:0/20:2(11Z,14Z)) [Mitochondrial membrane]
4. PE(20:0/20:2(11Z,14Z)) + S-Adenosylmethionine => S-Adenosylhomocysteine + PE-NMe(20:0/20:2(11Z,14Z)); catalyst: Phosphatidylethanolamine N-methyltransferase (Pemt)
5. PE-NMe(20:0/20:2(11Z,14Z)) + S-Adenosylmethionine => S-Adenosylhomocysteine + PE-NMe2(20:0/20:2(11Z,14Z)); catalyst: Phosphatidylethanolamine N-methyltransferase (Pemt); EC 2.1.1.71
6. PE-NMe2(20:0/20:2(11Z,14Z)) + S-Adenosylmethionine => S-Adenosylhomocysteine + PC(20:0/20:2(11Z,14Z)); catalyst: Phosphatidylethanolamine N-methyltransferase (Pemt); EC 2.1.1.71
7. Transport: PC(20:0/20:2(11Z,14Z)) [Endoplasmic Reticulum Membrane] => PC(20:0/20:2(11Z,14Z)) [Mitochondrial membrane]
8. Ethanolamine + Adenosine triphosphate => Adenosine diphosphate + Hydrogen Ion + O-Phosphoethanolamine; catalyst: Choline/ethanolamine kinase (Chka); EC 2.7.1.82
9. Cytidine triphosphate + O-Phosphoethanolamine => CDP-Ethanolamine + Pyrophosphate; catalyst: Ethanolamine-phosphate cytidylyltransferase (Pcyt2); EC 2.7.7.14
10. DG(20:0/20:2(11Z,14Z)/0:0) + CDP-Ethanolamine => Cytidine monophosphate + PE(20:0/20:2(11Z,14Z)); catalyst: Cholinephosphotransferase 1 (Chpt1)
11. Choline + Adenosine triphosphate => Adenosine diphosphate + Phosphorylcholine; catalyst: Choline/ethanolamine kinase (Chka)
12. Cytidine triphosphate + Phosphorylcholine => CDP-Choline + Pyrophosphate; catalyst: Choline-phosphate cytidylyltransferase (Pcyt1a); EC 2.7.7.15
13. DG(20:0/20:2(11Z,14Z)/0:0) + CDP-Choline => Cytidine monophosphate + PC(20:0/20:2(11Z,14Z)) + Hydrogen Ion; catalyst: Cholinephosphotransferase 1 (Chpt1)